Pathway: Quorum sensing - Bacillus thuringiensis HD-771
KEGG pathway bti02024
Organism: Bacillus thuringiensis HD-771 (Prokaryotes > Bacteria > Bacilli > Bacillus)
Derived from the reference map by orthology, which does not show that the pathway is active here.
Class: Cellular Processes > Cellular community - prokaryotes

Quorum sensing (QS) is a regulatory system that allows bacteria to share information about cell density and adjust gene expression accordingly. All QS bacteria produce and release chemical signal molecules called autoinducers (AIs) that increase in concentration as a function of cell density. The most commonly studied AIs belong to one of the following three categories: acylated homoserine lactones, also referred to as AI-1, used by Gram-negative bacteria; peptide signals, used by Gram-positive bacteria; and AI-2, used by both Gram-negative and Gram-positive bacteria. QS can be divided into at least 4 steps: production of AIs by the bacterial cell; release of AIs, either actively or passively, into the surrounding environment; recognition of AIs by specific receptors; and leading to changes in gene regulation once they exceed a threshold concentration. The processes controlled by QS include virulence, competence, conjugation, antibiotic production, motility, sporulation, and biofilm formation.

[Interactions and regulation (reference wiring, genes placed by orthology)]
BTG_24845 [luxS] is linked to R-THMF (relation type not given).
R-THMF is linked to BTG_04515 [lsrR] (relation type not given).
BTG_04515 [lsrR] represses expression of BTG_04520 [lsrA], BTG_04535 [lsrB], BTG_04525 [lsrC], BTG_04530 [lsrD], BTG_04500 [lsrF], BTG_04510 [lsrK] and BTG_04515 [lsrR].
BTG_23005 [comP] activates BTG_23000 [comA] by phosphorylation.
BTG_23000 [comA] inhibits BTG_15835 [rapF].
BTG_07550 [rapC]/BTG_31198 [rapC]/BTG_31993 [rapC] inhibits BTG_23000 [comA].
BTG_09150 [rapG] inhibits BTG_23000 [comA] and BTG_33223 [degU].
BTG_32688 [rapA] inhibits BTG_21700 [spo0F] by dephosphorylation.
BTG_21700 [spo0F] activates BTG_28535 [spo0A] by phosphorylation.
BTG_26865 [spo0B] activates BTG_28535 [spo0A] by phosphorylation.
BTG_21630 [papR] is linked to BTG_21625 [plcR] via PapR peptide.
BTG_21625 [plcR] induces expression of BTG_21625 [plcR], BTG_21630 [papR], BTG_17775 [plc], BTG_03715 [hblAB] group (BTG_03715 [hblAB], BTG_03710 [hblAB], BTG_11195 [hblAB], BTG_03700 [hblC], BTG_11205 [hblC], BTG_03705 [hblD], BTG_11200 [hblD]), BTG_11395 [nheA] group (BTG_11395 [nheA], BTG_10905 [nheA], BTG_10910 [nheBC], BTG_10915 [nheBC], BTG_11385 [nheBC], BTG_11390 [nheBC]), BTG_23400 [nprB] and BTG_18165 [nprR].
BTG_18160 [nprX] is linked to BTG_18165 [nprR] via NprX peptide.

[Genes]
BTG_24845: S-ribosylhomocysteinase [K07173; EC 4.4.1.21]
hfq (BTG_00840): RNA-binding protein Hfq [K03666]
BTG_12610: host factor-I protein [K03666]
BTG_32743: hypothetical protein [K03666]
BTG_31983: RNA chaperone Hfq [K03666]
BTG_33138: Hfq protein [K03666]
BTG_31103: RNA chaperone Hfq [K03666]
BTG_14580: anthranilate synthase component I [K01657; EC 4.1.3.27]
BTG_14575: anthranilate synthase component II [K01658; EC 4.1.3.27]
BTG_04535: autoinducer 2-binding protein lsrB [K10555]
BTG_04525: ribose ABC transporter permease [K10556]
BTG_04530: ribose ABC transporter permease [K10557]
BTG_04520: ribose ABC transporter ATP-binding protein [K10558]
BTG_04510: autoinducer-2 (AI-2) kinase [K11216; EC 2.7.1.189]
BTG_04515: deoxyribonucleoside regulator [K11531]
BTG_04500: autoinducer 2 aldolase [K08321; EC 2.3.1.245]
BTG_10310: leucine-, isoleucine-, valine-,threonine-, and alanine-binding protein [K01999]
BTG_10295: branched-chain amino acid ABC transporter permease [K01997]
BTG_10290: branched chain amino acid ABC transporter permease [K01998]
BTG_10305: branched-chain amino acid ABC transporter ATP-binding protein [K01995]
BTG_10300: branched-chain amino acid ABC transporter ATP-binding protein [K01996]
BTG_02315: metallo-beta-lactamase family protein [K13075; EC 3.1.1.81]
BTG_15510: long-chain-fatty-acid--CoA ligase [K01897; EC 6.2.1.3]
BTG_26250: long-chain-fatty-acid--CoA ligase [K01897; EC 6.2.1.3]
BTG_28855: riboflavin biosynthesis protein RibD [K11752; EC 3.5.4.26, 1.1.1.193]
BTG_02330: hypothetical protein [K09936]
BTG_08175: hypothetical protein [K09936]
BTG_08185: hypothetical protein [K09936]
BTG_23145: anthrolysin O [K11031]
BTG_18305: DNA-binding response regulator [K14983]
BTG_20005: oligopeptide ABC transporter substrate-binding protein [K15580]
BTG_01420: oligopeptide-binding protein oppA [K15580]
BTG_01445: oligopeptide transporter, periplasmic-binding protein [K15580]
BTG_05105: peptide ABC transporter oligopeptide-binding protein [K15580]
BTG_11450: peptide ABC transporter oligopeptide-binding protein [K15580]
BTG_09805: oligopeptide-binding protein oppA [K15580]
BTG_19990: oligopeptide-binding protein oppA [K15580]
BTG_32238: bacterial extracellular solute-binding protein, family 5 [K15580]
BTG_31038: bacterial extracellular solute-binding protein, family 5 [K15580]
BTG_14850: oligopeptide-binding protein OppA [K15580]
BTG_14845: peptide ABC transporter permease [K15581]
BTG_14840: oligopeptide ABC transporter permease [K15582]
BTG_14825: peptide ABC transporter ATP-binding protein [K10823]
BTG_21060: multidrug ABC transporter [K20344]
BTG_21065: hypothetical protein [K20345]
BTG_14815: oligopeptide ABC transporter substrate-binding protein [K02035]
BTG_16765: oligopeptide ABC transporter substrate-binding protein [K02035]
BTG_19835: oligopeptide-binding protein oppA [K02035]
BTG_19985: oligopeptide-binding protein oppA [K02035]
BTG_20025: oligopeptide transport system permease OppB [K02033]
BTG_16760: oligopeptide ABC transporter permease [K02033]
BTG_17180: ABC transporter permease [K02033]
BTG_19830: oligopeptide ABC transporter permease [K02033]
BTG_08760: hypothetical protein [K02033]
BTG_19825: oligopeptide ABC transporter permease [K02034]
BTG_20020: oligopeptide ABC transporter permease [K02034]
BTG_16755: oligopeptide ABC transporter permease [K02034]
BTG_17175: ABC transporter permease [K02034]
BTG_19820: oligopeptide ABC transporter ATP-binding protein [K02031]
BTG_16750: oligopeptide ABC transporter ATP-binding protein [K02031]
BTG_20015: oligopeptide ABC transporter ATP-binding protein [K02031]
BTG_19815: oligopeptide ABC transporter ATP-binding protein [K02032]
BTG_20010: peptide ABC transporter ATP-binding protein [K02032]
BTG_16745: oligopeptide ABC transporter ATP-binding protein [K02032]
BTG_20890: OxaA-like protein precursor [K03217]
BTG_23505: OxaA-like protein precursor [K03217]
BTG_17320: extracellular metalloprotease protein [K01318; EC 3.4.21.19]
BTG_23005: ComP [K07680; EC 2.7.13.3]
BTG_23000: competence protein A [K07691]
BTG_15350: competence transcription factor [K02250]
BTG_22130: competence transcription factor ComK [K02250]
BTG_27015: bifunctional preprotein translocase subunit SecD/SecF [K12257]
secE (BTG_20430): preprotein translocase subunit SecE [K03073]
secG (BTG_23080): preprotein translocase subunit SecG [K03075]
secY (BTG_05995): preprotein translocase subunit SecY [K03076]
secY (BTG_20250): preprotein translocase subunit SecY [K03076]
yajC (BTG_26990): preprotein translocase subunit YajC [K03210]
BTG_22485: preprotein translocase subunit SecA [K03070; EC 7.4.2.8]
BTG_00015: signal recognition particle-docking protein FtsY [K03110]
BTG_00025: signal recognition particle protein [K03106; EC 3.6.5.4]
BTG_07550: hypothetical protein [K06361; EC 3.1.-.-]
BTG_31198: Response regulator aspartate phosphatase [K06361; EC 3.1.-.-]
BTG_31993: response regulator, putative [K06361; EC 3.1.-.-]
BTG_15835: protein RapA [K06364; EC 3.1.-.-]
BTG_09150: response regulator aspartate phosphatase [K06365; EC 3.1.-.-]
BTG_32688: response regulator aspartate phosphatase [K06359; EC 3.1.-.-]
BTG_33223: putative two-component response regulator [K07692]
BTG_21700: Sporulation initiation phosphotransferase F [K02490]
BTG_26865: sporulation initiation phosphotransferase [K06375; EC 2.7.-.-]
BTG_28535: stage 0 sporulation protein A [K07699]
BTG_21630: PlcR associated protein, PapR [K20390]
BTG_23400: neutral protease B [K08777; EC 3.4.24.-]
BTG_21625: transcriptional activator plcR [K20391]
BTG_17775: phospholipase C [K01114; EC 3.1.4.3]
BTG_03715: hemolysin BL binding component [K11035]
BTG_03710: Hbl B protein [K11035]
BTG_11195: Hemolysin BL-binding component [K11035]
BTG_03700: hemolysin BL lytic component L2 [K11036]
BTG_11205: hypothetical protein [K11036]
BTG_03705: hemolysin BL lytic component L1 [K11037]
BTG_11200: Tripartite hemolysin BL component L1 [K11037]
BTG_11395: non-hemolytic enterotoxin lytic component L2 [K11033]
BTG_10905: enterotoxin A [K11033]
BTG_10910: hemolytic enterotoxin [K11034]
BTG_10915: non-expressed Enterotoxin C [K11034]
BTG_11385: enterotoxin C [K11034]
BTG_11390: non-hemolytic enterotoxin lytic component L1 [K11034]
BTG_18165: transcriptional activator [K20480]
BTG_18160: hypothetical protein [K20481]

[Compounds on the reference map, across all species]
Oxygen; Orthophosphate; Sulfate; Succinate semialdehyde; 4-Aminobutanoate; L-Noradrenaline; L-Adrenaline; L-Fucose; N-Butyryl-L-homoserine lactone; N-(3-Oxooctanoyl)homoserine lactone; N-Heptanoylhomoserine lactone; N-(3-Hydroxy-7-cis-tetradecenoyl)homoserine lactone; 2-Heptyl-3-hydroxy-quinolone; AI-2; 3',5'-Cyclic diGMP; CAI-1; N-Acyl-L-homoserine lactone; cis-11-Methyl-2-dodecenoic acid; 2-Heptyl-4(1H)-quinolone; N-(4-Coumaroyl)-L-homoserine lactone; (4S)-4-Hydroxy-5-phosphooxypentane-2,3-dione; N-(3-Hydroxybutanoyl)-L-homoserine lactone; N-Hexanoyl-L-homoserine lactone; N-(3-Oxohexanoyl)-L-homoserine lactone; N-Octanoyl-L-homoserine lactone; N-3-Hydroxyoctanoyl-L-homoserine lactone; N-3-Oxo-dodecanoyl-L-homoserine lactone; cis-2-Dodecenoic acid; AIP-1; CSP; CSP; Blp; SHP2; SHP3; cCF10; iCF10; cAD1; iAD1; ComX pheromone; PhrA pentapeptide; PhrC pentapeptide; PhrE pentapeptide; PhrF pentapeptide; PhrG pentapeptide; PhrH pentapeptide; PhrK pentapeptide; NprX peptide; PapR peptide; AIP-2; AIP-3; AIP-4; AgrD peptide; AgrD1 peptide; GBAP; R-THMF

[Related pathways]
Flagellar assembly
